Butanoate metabolism in Fusobacterium vincentii ChDC F8
Subsystem of 1307427.5 (emmamglass/PATHGENN), a genome-scale metabolic model of Fusobacterium vincentii ChDC F8. It holds 6 reactions and 7 genes.
The model file names no subsystems; reactions are grouped by the subsystem or pathway that their identifiers have in BiGG, VMH, KEGG or MetaCyc, so a group may be only a fragment of its pathway.
Gene identifiers with a prefix, such as salq:SYNTR_1647, appear to be sequence matches in KEGG and can belong to other species.

- Butanal + NADH + H+ <-> n-Butanol + NAD in the cytosol. rxn02527 (EC 1.1.1.-), encoded by salq:SYNTR_1647.
- NADPH + H+ + Butanal <-> NADP + n-Butanol in the cytosol. ENZRXN-201-RXN (EC 1.1.1.-), encoded by salq:SYNTR_1647.
- NAD + CoA + Butanal <-> NADH + H+ + Butyryl-CoA in the cytosol. butanal dehydrogenase (EC 1.2.1.10, 1.2.1.57, 1.2.1.87), encoded by cno:NT01CX_0488.
- Acetate + Butyryl-CoA <-> Butyrate + Acetyl-CoA in the cytosol. Butanoyl-CoA:acetate CoA-transferase (EC 2.8.3.8), encoded by fnc:HMPREF0946_01604 or fnc:HMPREF0946_01605.
- (S)-2-Hydroxyglutarate + Acetyl-CoA <-> 2-Hydroxyglutaryl-CoA + Acetate in the cytosol. (E)-Glutaconate CoA-transferase (EC 2.8.3.12), encoded by fnc:HMPREF0946_01481 or fnc:HMPREF0946_01482.
- 4-Hydroxybutanoate + Acetyl-CoA <-> 4-Hydroxybutyryl-CoA + Acetate in the cytosol. RXN-8889 (EC 2.8.3.-), encoded by fnt:HMPREF0405_00580.

Genes: salq:SYNTR_1647, fnc:HMPREF0946_01604, fnc:HMPREF0946_01605, fnc:HMPREF0946_01481, fnc:HMPREF0946_01482, fnt:HMPREF0405_00580, cno:NT01CX_0488